Ascorbate and aldarate metabolism in Escherichia coli MP021017 6
Subsystem of AGORA2 Escherichia coli MP021017 6, a genome-scale metabolic model of Escherichia coli MP021017 6, version 2.01. It holds 7 reactions and 14 genes.

- 2-Dehydro-3-deoxy-L-pentonate -> 2,5-Dioxopentanoate + H2O in the cytosol. 2-Dehydro-3-deoxy-L-arabinonate hydro-lyase (EC 4.2.1.43), encoded by ECMP0210176_RS12025 or WP_000048190.1.
- L-ascorbate-6-phosphate + H2O -> 3-keto-L-gulonate-6-phosphate + H+ in the cytosol. L-ascorbate 6-phosphate lactonase (EC 3.1.1.-), encoded by ECMP0210176_RS23805.
- D-Galactarate -> 5-Dehydro-4-deoxy-D-glucarate + H2O in the cytosol. galactarate dehydratase (EC 4.2.1.42), encoded by (ECMP0210176_RS18035 or WP_001273763.1 or WP_001685828.1) or (ECMP0210176_RS11890 or ECMP0210176_RS11965 or ECMP0210176_RS21710 or WP_001410419.1 or WP_001226588.1).
- 5-Dehydro-4-deoxy-D-glucarate -> 2-Hydroxy-3-oxopropanoate + Pyruvate in the cytosol. 5-dehydro-4-deoxyglucarate aldolase (EC 4.1.2.20), encoded by ECMP0210176_RS18025.
- 2-Hydroxy-3-oxopropanoate + Pyruvate <-> 2-Dehydro-3-deoxy-D-glucarate in the cytosol. 2-dehydro-3-deoxyglucarate aldolase (EC 4.1.2.20), encoded by ECMP0210176_RS18025.
- D-glucarate(2-) -> 5-Dehydro-4-deoxy-D-glucarate + H2O in the cytosol. glucarate dehydratase (EC 4.2.1.40), encoded by ECMP0210176_RS15960 or WP_000098248.1.
- D-glucarate(2-) -> 2-Dehydro-3-deoxy-D-glucarate + H2O in the cytosol. D-glucarate hydro-lyase (EC 4.2.1.40), encoded by ECMP0210176_RS15960 or WP_000098248.1.